Pathway: Citrate cycle (TCA cycle) - Wolbachia endosymbiont of Culex quinquefasciatus Pel
KEGG pathway wpi00020
Organism: Wolbachia endosymbiont of Culex quinquefasciatus Pel (Prokaryotes > Bacteria > Alphaproteobacteria > Wolbachia)
Projected from a reference pathway through KEGG orthologs, so not all of it need apply to this organism.
Class: Metabolism > Carbohydrate metabolism

The citrate cycle (TCA cycle, Krebs cycle) is an important aerobic pathway for the final steps of the oxidation of carbohydrates and fatty acids. The cycle starts with acetyl-CoA, the activated form of acetate, derived from glycolysis and pyruvate oxidation for carbohydrates and from beta oxidation of fatty acids. The two-carbon acetyl group in acetyl-CoA is transferred to the four-carbon compound of oxaloacetate to form the six-carbon compound of citrate. In a series of reactions two carbons in citrate are oxidized to CO2 and the reaction pathway supplies NADH for use in the oxidative phosphorylation and other metabolic processes. The pathway also supplies important precursor metabolites including 2-oxoglutarate. At the end of the cycle the remaining four-carbon part is transformed back to oxaloacetate. According to the genome sequence data, many organisms seem to lack genes for the full cycle, but contain genes for specific segments.

Citrate cycle (TCA cycle, Krebs cycle) (module M00009, complete in this genome)
(1) Acetyl-CoA + Oxaloacetate <=> Citrate. Citrate + CoA <=> Acetyl-CoA + H2O + Oxaloacetate (R00351, EC 2.3.3.1). Catalysed by citrate synthase: gltA (WP0983).
(2) Citrate <=> Isocitrate. Citrate <=> cis-Aconitate + H2O (R01325, EC 4.2.1.3). Catalysed by aconitate hydratase: acnA (WP1089). Then: Isocitrate <=> cis-Aconitate + H2O (R01900, EC 4.2.1.3). Catalysed by aconitate hydratase: acnA. Alternatively: Citrate <=> Isocitrate (R01324, EC 4.2.1.3). Catalysed by aconitate hydratase: acnA.
(3) Isocitrate => 2-Oxoglutarate. Isocitrate + NADP+ <=> Oxalosuccinate + NADPH + H+ (R01899, EC 1.1.1.42). Catalysed by isocitrate dehydrogenase: WP0547. Then: Oxalosuccinate <=> 2-Oxoglutarate + CO2 (R00268, EC 1.1.1.42). Catalysed by isocitrate dehydrogenase: WP0547. Alternatively: Isocitrate + NADP+ <=> 2-Oxoglutarate + CO2 + NADPH + H+ (R00267, EC 1.1.1.42). Catalysed by isocitrate dehydrogenase: WP0547.
(4) 2-Oxoglutarate + Enzyme N6-(lipoyl)lysine => [Dihydrolipoyllysine-residue succinyltransferase] S-succinyldihydrolipoyllysine. 2-Oxoglutarate + Thiamin diphosphate <=> 3-Carboxy-1-hydroxypropyl-ThPP + CO2 (R00621, EC 1.2.4.2). Catalysed by 2-oxoglutarate dehydrogenase E1 component: sucA (WP0520). Then: 3-Carboxy-1-hydroxypropyl-ThPP + Enzyme N6-(lipoyl)lysine <=> [Dihydrolipoyllysine-residue succinyltransferase] S-succinyldihydrolipoyllysine + Thiamin diphosphate (R03316, EC 1.2.4.2). Catalysed by 2-oxoglutarate dehydrogenase E1 component: sucA. Alternatively: 2-Oxoglutarate + Enzyme N6-(lipoyl)lysine <=> [Dihydrolipoyllysine-residue succinyltransferase] S-succinyldihydrolipoyllysine + CO2 (R01700, EC 1.2.4.2). Catalysed by 2-oxoglutarate dehydrogenase E1 component: sucA.
(5) [Dihydrolipoyllysine-residue succinyltransferase] S-succinyldihydrolipoyllysine <=> Succinyl-CoA + Enzyme N6-(dihydrolipoyl)lysine. Succinyl-CoA + Enzyme N6-(dihydrolipoyl)lysine <=> CoA + [Dihydrolipoyllysine-residue succinyltransferase] S-succinyldihydrolipoyllysine (R02570, EC 2.3.1.61). Catalysed by 2-oxoglutarate dehydrogenase E2 component (dihydrolipoamide succinyltransferase): sucB (WP0062).
(6) Enzyme N6-(dihydrolipoyl)lysine <=> Enzyme N6-(lipoyl)lysine. Enzyme N6-(dihydrolipoyl)lysine + NAD+ <=> Enzyme N6-(lipoyl)lysine + NADH + H+ (R07618, EC 1.8.1.4). Catalysed by dihydrolipoyl dehydrogenase: lpdA (WP0093), lpdA (WP0896).
(7) Succinyl-CoA <=> Succinate. ATP + Succinate + CoA <=> ADP + Orthophosphate + Succinyl-CoA (R00405, EC 6.2.1.5). Catalysed by succinyl-CoA synthetase alpha subunit: sucD (WP0960); succinyl-CoA synthetase beta subunit: sucC (WP0961).
(8) Succinate <=> Fumarate. Quinone + Succinate <=> Hydroquinone + Fumarate (R02164, EC 1.3.5.1). Catalysed by succinate dehydrogenase flavoprotein subunit: sdhA (WP0681); succinate dehydrogenase iron-sulfur subunit: sdhB (WP0580); succinate dehydrogenase cytochrome b subunit: sdhC (WP1068); succinate dehydrogenase membrane anchor subunit: sdhD (WP1069).
(9) Fumarate <=> (S)-Malate. (S)-Malate <=> Fumarate + H2O (R01082, EC 4.2.1.2). Catalysed by fumarate hydratase, class II: fumC (WP0216).
(10) (S)-Malate <=> Oxaloacetate. (S)-Malate + NAD+ <=> Oxaloacetate + NADH + H+ (R00342, EC 1.1.1.37). Catalysed by malate dehydrogenase: mdh (WP0855).

Pyruvate oxidation, pyruvate => acetyl-CoA (module M00307, complete in this genome)
(1) Pyruvate + Thiamin diphosphate => 2-(alpha-Hydroxyethyl)thiamine diphosphate. Pyruvate + Thiamin diphosphate <=> 2-(alpha-Hydroxyethyl)thiamine diphosphate + CO2 (R00014, EC 1.2.4.1). Catalysed by pyruvate dehydrogenase E1 component subunit alpha: pdhA (WP0086); pyruvate dehydrogenase E1 component subunit beta: WP1274.
(2) 2-(alpha-Hydroxyethyl)thiamine diphosphate + Enzyme N6-(lipoyl)lysine <=> [Dihydrolipoyllysine-residue acetyltransferase] S-acetyldihydrolipoyllysine + Thiamin diphosphate (R03270, EC 1.2.4.1). Catalysed by pyruvate dehydrogenase E1 component subunit alpha: pdhA; pyruvate dehydrogenase E1 component subunit beta: WP1274.
(3) [Dihydrolipoyllysine-residue acetyltransferase] S-acetyldihydrolipoyllysine <=> Acetyl-CoA + Enzyme N6-(dihydrolipoyl)lysine. Acetyl-CoA + Enzyme N6-(dihydrolipoyl)lysine <=> CoA + [Dihydrolipoyllysine-residue acetyltransferase] S-acetyldihydrolipoyllysine (R02569, EC 2.3.1.12). Catalysed by pyruvate dehydrogenase E2 component (dihydrolipoyllysine-residue acetyltransferase): aceF (WP0791).
* Alternative to steps 1-3: Pyruvate => Acetyl-CoA. Pyruvate + CoA + NAD+ <=> Acetyl-CoA + CO2 + NADH + H+ (R00209, EC 1.2.1.104). Catalysed by pyruvate dehydrogenase E1 component subunit alpha: pdhA; pyruvate dehydrogenase E1 component subunit beta: WP1274; dihydrolipoyl dehydrogenase: lpdA; pyruvate dehydrogenase E2 component (dihydrolipoyllysine-residue acetyltransferase): aceF.
(4) Enzyme N6-(dihydrolipoyl)lysine <=> Enzyme N6-(lipoyl)lysine. Reaction R07618 (lpdA), as in step 6 of module M00009.

Compounds on the reference map, across all species
Pyruvate; Acetyl-CoA; 2-Oxoglutarate; Oxaloacetate; Succinate; Thiamin diphosphate; Phosphoenolpyruvate; Succinyl-CoA; Fumarate; (S)-Malate; Citrate; Isocitrate; cis-Aconitate; 2-(alpha-Hydroxyethyl)thiamine diphosphate; Oxalosuccinate; 3-Carboxy-1-hydroxypropyl-ThPP; Enzyme N6-(lipoyl)lysine; Enzyme N6-(dihydrolipoyl)lysine; [Dihydrolipoyllysine-residue succinyltransferase] S-succinyldihydrolipoyllysine; [Dihydrolipoyllysine-residue acetyltransferase] S-acetyldihydrolipoyllysine

Modules complete in this genome
* Citrate cycle, first carbon oxidation, oxaloacetate => 2-oxoglutarate (M00010)
* Citrate cycle, second carbon oxidation, 2-oxoglutarate => oxaloacetate (M00011)
* Citrate cycle (TCA cycle, Krebs cycle) (M00009)
* Pyruvate oxidation, pyruvate => acetyl-CoA (M00307)

Related pathways
* Glycolysis / Gluconeogenesis; Fatty acid biosynthesis; Oxidative phosphorylation; Arginine biosynthesis; Alanine, aspartate and glutamate metabolism; Valine, leucine and isoleucine degradation; D-Amino acid metabolism; Glyoxylate and dicarboxylate metabolism
